AGORA2 Cutibacterium acnes HL050PA1: Glycolysis/gluconeogenesis
Organism: Cutibacterium acnes HL050PA1
34 reactions and 54 genes.

- H2O + Salicin 6-phosphate -> 2-(Hydroxymethyl)phenol + D-Glucose 6-phosphate in the cytosol. 6-phospho-beta-glucosidase (EC 3.2.1.86), encoded by WP_002515923.1 or HMPREF9598_RS05200 or HMPREF9598_RS02330 or WP_002520523.1.
- D-Glucose 6-phosphate <-> beta-D-glucose 6-phosphate in the cytosol. alpha-D-Glucose 6-phosphate ketol-isomerase (EC 5.3.1.9), encoded by HMPREF9598_RS08245 or WP_002524466.1.
- beta-D-glucose 6-phosphate <-> D-Fructose 6-phosphate in the cytosol. beta-D-Glucose 6-phosphate ketol-isomerase (EC 5.3.1.9), encoded by HMPREF9598_RS08245 or WP_002524466.1.
- ATP + D-Fructose 6-phosphate -> ADP + D-Fructose 1,6-bisphosphate + H+ in the cytosol. Phosphofructokinase (EC 2.7.1.11), encoded by 765100.3.1949_22.peg or 765100.3.453_24.peg.
- D-Fructose 1,6-bisphosphate <-> Dihydroxyacetone phosphate + Glyceraldehyde 3-phosphate in the cytosol. Fructose-Bisphosphate Aldolase (EC 4.1.2.13), encoded by 765100.3.486_5.peg or 765100.3.499_4.peg.
- Dihydroxyacetone phosphate <-> Glyceraldehyde 3-phosphate in the cytosol. Triose-Phosphate Isomerase (EC 5.3.1.1), encoded by 765100.3.932_45.peg.
- Glyceraldehyde 3-phosphate + NAD+ + phosphate <-> 3-Phospho-D-glyceroyl phosphate + H+ + NADH in the cytosol. Glyceraldehyde-3-Phosphate Dehydrogenase (EC 1.2.1.12, 1.2.1.59), encoded by 765100.3.930_11.peg.
- 3-Phospho-D-glyceroyl phosphate <-> 2,3-bisphosphonato-D-glycerate(5-) + H+ in the cytosol. Diphosphoglyceromutase (EC 5.4.2.4), encoded by WP_002516528.1.
- 3-Phospho-D-glycerate + ATP <-> 3-Phospho-D-glyceroyl phosphate + ADP in the cytosol. Phosphoglycerate Kinase (EC 2.7.2.3), encoded by 765100.3.931_30.peg.
- D-Fructose 6-phosphate + Diphosphate -> D-Fructose 1,6-bisphosphate + H+ + phosphate in the cytosol. Pyrophosphate--fructose 6-phosphate 1-phosphotransferase, beta subunit (EC 2.7.1.90), encoded by 765100.3.1206_26.peg.
- D-Glucose 6-phosphate <-> D-Fructose 6-phosphate in the cytosol. Glucose-6-Phosphate Isomerase (EC 5.3.1.9), encoded by 765100.3.601_27.peg.
- D-Glucose 1-phosphate <-> D-Glucose 6-phosphate in the cytosol. Phosphoglucomutase (EC 5.4.2.2, 5.4.2.5, 5.4.2.8), encoded by HMPREF9598_RS05395.
- H2O + Salicin 6-phosphate -> 2-(Hydroxymethyl)phenol + beta-D-glucose 6-phosphate in the cytosol. Salicin 6 phosphate glucohydrolase (EC 3.2.1.86), encoded by (WP_002515923.1 or HMPREF9598_RS02330 or HMPREF9598_RS05200 or WP_002520523.1) or (WP_002520523.1 or HMPREF9598_RS02330 or HMPREF9598_RS05200 or WP_002515923.1).
- Arbutin 6-phosphate + H2O -> D-Glucose 6-phosphate + Hydroquinone in the cytosol. Arbutin 6-phosphate glucohydrolase (EC 3.2.1.86), encoded by HMPREF9598_RS02330 or HMPREF9598_RS05200 or WP_002520523.1 or WP_002515923.1.
- Arbutin 6-phosphate + H2O -> beta-D-glucose 6-phosphate + Hydroquinone in the cytosol. Arbutin 6-phosphate glucohydrolase (EC 3.2.1.86), encoded by (HMPREF9598_RS05200 or HMPREF9598_RS02330 or WP_002520523.1 or WP_002515923.1) or (WP_002515923.1 or HMPREF9598_RS05200 or HMPREF9598_RS02330 or WP_002520523.1).
- Ethanol + NAD+ <-> Acetaldehyde + H+ + NADH in the cytosol. alcohol dehydrogenase (ethanol) (EC 1.1.1.1, 1.1.1.71), encoded by (HMPREF9598_RS08635 or HMPREF9598_RS05555 or HMPREF9598_RS02490 or WP_002520084.1 or WP_002515577.1 or HMPREF9598_RS00060) or (HMPREF9598_RS00060 or WP_002520084.1 or WP_002515577.1 or HMPREF9598_RS02490 or HMPREF9598_RS05555 or HMPREF9598_RS08635).
- Acetaldehyde + H2O + NAD+ -> Acetate + 2 H+ + NADH in the cytosol. Aldehyde Dehydrogenase (Acetaldehyde, NAD) (EC 1.2.1.3, 1.2.1.5), encoded by WP_002516030.1.
- Acetate + ATP + CoA -> Acetyl-CoA + AMP + Diphosphate in the cytosol. Acetyl Coenzyme A Synthetase (EC 6.2.1.1), encoded by HMPREF9598_RS06355 or HMPREF9598_RS06350 or HMPREF9598_RS12075.
- 6-Phospho-beta-D-glucosyl-(1,4)-D-glucose + H2O -> D-Glucose 6-phosphate + D-glucose in the cytosol. 6-phospho-beta-glucosidase (EC 3.2.1.86), encoded by (WP_002515923.1 or WP_002520523.1 or HMPREF9598_RS02330 or HMPREF9598_RS05200) or (HMPREF9598_RS02330 or HMPREF9598_RS05200 or WP_002520523.1 or WP_002515923.1).
- beta D-glucose <-> D-glucose in the cytosol. aldose 1-epimerase (glucose), reversible (EC 5.1.3.3), encoded by WP_002515534.1 or HMPREF9598_RS05855 or WP_002519486.1.
- ATP + D-glucose -> ADP + D-Glucose 6-phosphate + H+ in the cytosol. Hexokinase (D-Glucose:ATP) (EC 2.7.1.1, 2.7.1.2), encoded by WP_002515305.1.
- D-Glycerate 2-phosphate <-> H2O + Phosphoenolpyruvate in the cytosol. Enolase (EC 4.2.1.11), encoded by 765100.3.2410_3.peg.
- ADP + H+ + Phosphoenolpyruvate -> ATP + Pyruvate in the cytosol. Pyruvate Kinase (EC 2.7.1.40), encoded by 765100.3.887_36.peg.
- ATP + phosphate + Pyruvate -> AMP + H+ + Phosphoenolpyruvate + Diphosphate in the cytosol. Pyruvate,phosphate dikinase. (EC 2.7.9.1), encoded by WP_002544891.1 or HMPREF9598_RS08575.
- ATP + D-Fructose 1-phosphate -> ADP + D-Fructose 1,6-bisphosphate + H+ in the cytosol. fructose-1-phosphate kinase (EC 2.7.1.56), encoded by (unknown gene and (WP_002550552.1 or HMPREF9598_RS01900)) or (WP_002515823.1 or HMPREF9598_RS02915 or WP_002524531.1 or HMPREF9598_RS09280).
- ATP + D-Glucose 1-phosphate + H+ -> ADP alpha-D-glucoside(2-) + Diphosphate in the cytosol. glucose-1-phosphate adenylyltransferase (EC 2.7.7.27), encoded by (WP_002515129.1 or HMPREF9598_RS07555) and unknown gene.
- ATP + beta D-glucose -> ADP + beta-D-glucose 6-phosphate + H+ in the cytosol. ATPD-glucose 6-phosphotransferase (EC 2.7.1.1), encoded by WP_002515305.1.
- L-lactate [cytosol] + NAD+ [cytosol] -> H+ [extracellular space] + NADH [cytosol] + Pyruvate [cytosol]. Bifurcating L-Lactate Dehydrogenase, no gene assigned.
- dihydrolipoamide + NAD+ -> H+ + lipoamide + NADH in the cytosol. pyruvate dehydrogenase (dihydrolipoamide dehydrogenase) (EC 1.8.1.4), encoded by HMPREF9598_RS03245 or (HMPREF9598_RS04790 or HMPREF9598_RS09380).
- 3-Phospho-D-erythronate <-> H2O + Phosphoenol-4-deoxy-3-tetrulosonate in the cytosol. 3-Phospho-D-erythronate hydro-lyase, encoded by WP_002515608.1 or HMPREF9598_RS06385.
- ATP + D-Tagatose 6-phosphate -> ADP + H+ + D-Tagatose 1,6-biphosphate in the cytosol. Phosphofructokinase (EC 2.7.1.11), encoded by ((WP_002550552.1 or HMPREF9598_RS01900) and unknown gene) or (HMPREF9598_RS02165 or WP_032500014.1 or WP_002519750.1) or WP_002516739.1 or (HMPREF9598_RS09280 or WP_002524531.1 or HMPREF9598_RS02915 or WP_002515823.1).
- D-Glycerate 2-phosphate <-> 3-Phospho-D-glycerate in the cytosol. Phosphoglycerate Mutase (EC 5.4.2.1, 5.4.2.11, 5.4.2.12), encoded by 765100.3.2220_33.peg.
- 3-Phospho-D-glycerate + H2O -> D-glycerate + phosphate in the cytosol. D-Glycerate-3-phosphate phosphohydrolase, encoded by HMPREF9598_RS03950.
- D-Glyceraldehyde + H2O + NAD+ <-> D-glycerate + 2 H+ + NADH in the cytosol. D-Glyceraldehyde:NAD+ Oxidoreductase Ec:1.2.1.3, encoded by WP_002516030.1.